One subsystem of GCA_002959915.1 (dienerlab/2026_strain_course), a genome-scale metabolic model of an organism or community that the file does not name: 5 reactions and 2 genes.

1. alpha-D-Glucose 1-phosphate 1,6-phosphomutase, EC 5.4.2.2
   Glucose-1-phosphate ⇌ D-glucose-6-phosphate  (cytosol)
   Genes: PPDE01000003_1_149

2. D-Ribose 1,5-phosphomutase, EC 5.4.2.2
   Ribose 1-phosphate ⇌ ribose-5-phosphate  (cytosol)
   Genes: PPDE01000003_1_149 or PPDE01000008_1_172

3. alpha-D-Hexose 1-phosphate 1,6-phosphomutase, EC 5.4.2.2
   alpha-D-Hexose 1-phosphate ⇌ alpha-D-Hexose 6-phosphate  (cytosol)
   Genes: PPDE01000003_1_149

4. alpha-D-glucose 1,6-phosphomutase, EC 5.4.2.2
   Glucose-1-phosphate ⇌ beta-D-Glucose 6-phosphate  (cytosol)
   Genes: PPDE01000003_1_149

5. D-Ribose 1,5-phosphomutase, EC 5.4.2.2
   Ribose 1-phosphate ⇌ alpha-D-Ribose 5-phosphate  (cytosol)
   Genes: PPDE01000003_1_149 or PPDE01000008_1_172

Genes: PPDE01000003_1_149, PPDE01000008_1_172

Subsystem: glucose and glucose-1-phosphate degradation